One subsystem of Model Exported from COBRA Toolbox (hongzhonglu/yeast_GEM_multi_omics_analysis), a genome-scale metabolic model of Saccharomyces cerevisiae S288C: 12 reactions and 20 genes.

1. 5-aminolevulinate synthase
   H+ + L-glycine + succinyl-CoA -> 5-aminolevulinate + CO2 + CoA  (cytoplasm)
   Genes: HEM1 [YDR232W]

2. porphobilinogen synthase
   2 5-aminolevulinate -> H+ + 2 H2O + porphobilinogen  (cytoplasm)
   Genes: HEM2 [YGL040C]

3. hydroxymethylbilane synthase
   H2O + 4 porphobilinogen -> 4 ammonium + preuroporphyrinogen  (cytoplasm)
   Genes: HEM3 [YDL205C]

4. uroporphyrinogen-III synthase
   preuroporphyrinogen -> H2O + uroporphyrinogen III  (cytoplasm)
   Genes: HEM4 [YOR278W]

5. uroporphyrinogen decarboxylase (uroporphyrinogen III)
   4 H+ + uroporphyrinogen III -> 4 CO2 + coproporphyrinogen III  (cytoplasm)
   Genes: HEM12 [YDR047W]

6. coproporphyrinogen oxidase (O2 required)
   coproporphyrinogen III + 2 H+ + oxygen -> 2 CO2 + 2 H2O + protoporphyrinogen  (cytoplasm)
   Genes: HEM13 [YDR044W]

7. protoporphyrinogen oxidase
   3 oxygen + 2 protoporphyrinogen -> 6 H2O + 2 protoporphyrin  (cytoplasm)
   Genes: HEM14 [YER014W]

8. ferrochelatase
   iron(2+) + protoporphyrin -> ferroheme b + 2 H+  (cytoplasm)
   Genes: HEM15 [YOR176W]

9. Heme O synthase
   farnesyl diphosphate + ferroheme b + H2O -> diphosphate + heme o  (cytoplasm)
   Genes: COX10 [YPL172C]

10. heme O monooxygenase
   heme o + NADH + oxygen -> H2O + heme a + NAD  (cytoplasm)
   Genes: COX15 [YER141W] or (ARH1 [YDR376W] and YAH1 [YPL252C])

11. Fe(II):NADP+ oxidoreductase
   NADPH + 2 iron(3+) <-> H+ + 2 iron(2+) + NADP(+)  (cytoplasm)
   Genes: FRE8 [YLR047C] or FRE2 [YKL220C] or FRE1 [YLR214W] or FRE4 [YNR060W] or FRE7 [YOL152W] or FRE3 [YOR381W] or FRE5 [YOR384W]
   Note: added after new annotation (PR #142)

12. Fe(II):NADP+ oxidoreductase
   NADPH + 2 iron(3+) <-> H+ + 2 iron(2+) + NADP(+)  (cytoplasm)
   Genes: FRE6 [YLL051C]
   Note: added after new annotation (PR #142)

Genes: HEM1, HEM13, HEM15, COX15, ARH1, YAH1, COX10, HEM3, HEM2, HEM14, HEM12, HEM4, FRE8, FRE2, FRE1, FRE4, FRE7, FRE3, FRE5, FRE6

Subsystem: Porphyrin and chlorophyll metabolism